De Novo Triacylglycerol Biosynthesis TG(i-24:0/i-21:0/21:0) (SMP0043244, PW044148)

Organism: Homo sapiens
Category: Metabolic

Summary:
A triglyceride (TG, triacylglycerol, TAG, or triacylglyceride) is an ester derived from glycerol and three fatty acids. Triglycerides are the main constituents of body fat in humans and other animals, as well as vegetable fat. They are also present in the blood to enable the bidirectional transference of adipose fat and blood glucose from the liver, and are a major component of human skin oils. (Wikipedia) De novo biosynthesis of triglycerides is also known as the phosphatidic acid pathway, and it is mainly associated with the liver and adipose tissue. All membrane-localized enzymes are coloured dark green in the image. First, dihydroxyacetone phosphate (or glycerone phosphate) from glycolysis is used by the cytosolic enzyme glycerol-3-phosphate dehydrogenase [NAD(+)] to synthesize sn-glycerol 3-phosphate. Second, the mitochondrial outer membrane enzyme glycerol-3-phosphate acyltransferase esterifies an acyl-group to the sn-1 position of sn-glycerol 3-phosphate to form 1-acyl-sn-glycerol 3-phosphate (lysophosphatidic acid or LPA). The next three steps are localized to the endoplasmic reticulum membrane. The enzyme 1-acyl-sn-glycerol-3-phosphate acyltransferase converts LPA into phosphatidic acid (1,2-diacyl-sn-glycerol 3-phosphate) by esterifying an acyl-group to the sn-2 position of the glycerol backbone. Next, magnesium-dependent phosphatidate phosphatase catalyzes the conversion of phosphatidic acid into diacylglycerol. Last, the enzyme diacylglycerol O-acyltransferase synthesizes triacylglycerol from diacylglycerol and a fatty acyl-CoA.

Proteins:
Glycerol-3-phosphate acyltransferase 1, mitochondrial (GPAM, Q9HCL2); Glycerol-3-phosphate dehydrogenase [NAD(+)], cytoplasmic (GPD1, P21695); 1-acyl-sn-glycerol-3-phosphate acyltransferase alpha (AGPAT1, Q99943); Diacylglycerol O-acyltransferase 1 (DGAT1, O75907); Phosphatidate phosphatase LPIN1 (LPIN1, Q14693)

Metabolites:
Coenzyme A; DG(i-24:0/i-21:0/0:0); Dihydroxyacetone phosphate; Glycerol 3-phosphate; Heneicosanoyl-CoA; Hydrogen Ion; Isoheneicosanoyl-CoA; Isotetracosanoyl-CoA; LPA(i-24:0/0:0); NAD; NADH; PA(i-24:0/i-21:0); Phosphate; TG(i-24:0/i-21:0/21:0); Water

Reactions and transport:
1. NADH + Dihydroxyacetone phosphate + Hydrogen Ion => NAD + Glycerol 3-phosphate; catalyst: Glycerol-3-phosphate dehydrogenase [NAD(+)], cytoplasmic (GPD1)
2. Isotetracosanoyl-CoA + Glycerol 3-phosphate => Coenzyme A + LPA(i-24:0/0:0); catalyst: Glycerol-3-phosphate acyltransferase 1, mitochondrial (GPAM)
3. Isoheneicosanoyl-CoA + LPA(i-24:0/0:0) => Coenzyme A + PA(i-24:0/i-21:0); catalyst: 1-acyl-sn-glycerol-3-phosphate acyltransferase alpha (AGPAT1)
4. PA(i-24:0/i-21:0) + Water => DG(i-24:0/i-21:0/0:0) + Phosphate; catalyst: Phosphatidate phosphatase LPIN1 (LPIN1)
5. Heneicosanoyl-CoA + DG(i-24:0/i-21:0/0:0) => Coenzyme A + TG(i-24:0/i-21:0/21:0); catalyst: Diacylglycerol O-acyltransferase 1 (DGAT1)

Linked pathways:
Glycolysis via Dihydroxyacetone phosphate

References:
PMID 18238778, PMID 21873652, PMID 16214399, PMID 8944226, PMID 24549054, PMID 7772607, PMID 14702039, PMID 17974005